One subsystem of Path2Models BMID000000142043, a genome-scale metabolic model of Chlamydophila pneumoniae AR39: 1 reaction and 1 gene.
The model assigns no subsystems; reactions are grouped by the KEGG pathway of their KEGG reaction, so a group may be only a fragment of its pathway. Arrows are two-way because the pipeline did not curate directions.

- Dimethylallyl diphosphate + polynucleotide ⇌ diphosphate(3-) + tRNA containing 6-isopentenyladenosine in the intracellular. delta2-isopentenyl-diphosphate:tRNA isopentenyltransferase (EC 2.5.1.75, 2.5.1.8), encoded by CP0956. KEGG R01122.

Subsystem: Zeatin biosynthesis